A KEGG organism pathway
Organism: Streptococcus pyogenes MGAS1882 (serotype M59) (Prokaryotes > Bacteria > Bacilli > Streptococcus)
Derived from the reference map by orthology, which does not show that the pathway is active here.
Only part of this genome's gene assignments is listed here.

Reactions
- L-Glutamate => L-Glutamine. ATP + L-Glutamate + Ammonia <=> ADP + Orthophosphate + L-Glutamine (R00253, EC 6.3.1.2). Catalysed by glutamine synthetase: glnA (MGAS1882_1503).
- L-Glutamine => Ammonia + L-Glutamate. L-Glutamine + H2O <=> L-Glutamate + Ammonia (R00256, EC 6.3.5.5). Catalysed by carbamoyl-phosphate synthase large subunit: carB (MGAS1882_0667); carbamoyl-phosphate synthase small subunit: carA (MGAS1882_0666).
- L-Glutamine => Carbamoyl phosphate. 2 ATP + L-Glutamine + HCO3- + H2O <=> 2 ADP + Orthophosphate + L-Glutamate + Carbamoyl phosphate (R00575, EC 6.3.5.5). Catalysed by carbamoyl-phosphate synthase large subunit: carB; carbamoyl-phosphate synthase small subunit: carA.
- L-Glutamine => D-Glucosamine 6-phosphate. L-Glutamine + D-Fructose 6-phosphate <=> L-Glutamate + D-Glucosamine 6-phosphate (R00768, EC 2.6.1.16). Catalysed by glutamine---fructose-6-phosphate transaminase (isomerizing): glmS (MGAS1882_0983).
- L-Glutamine => 5-Phosphoribosylamine. 5-Phosphoribosylamine + Diphosphate + L-Glutamate <=> L-Glutamine + 5-Phospho-alpha-D-ribose 1-diphosphate + H2O (R01072, EC 2.4.2.14). Catalysed by amidophosphoribosyltransferase: purF (MGAS1882_0045).
- L-Alanine <=> Pyruvate. L-Alanine + 2-Oxoglutarate <=> Pyruvate + L-Glutamate (R00258, EC 2.6.1.2). Catalysed by alanine-synthesizing transaminase: MGAS1882_1420.
- L-Aspartate => L-Asparagine. ATP + L-Aspartate + Ammonia <=> AMP + Diphosphate + L-Asparagine (R00483, EC 6.3.1.1). Catalysed by aspartate--ammonia ligase: asnA (MGAS1882_1212).
- L-Asparagine => L-Aspartate. L-Asparagine + H2O <=> L-Aspartate + Ammonia (R00485, EC 3.5.1.1). Catalysed by L-asparaginase: ansB (MGAS1882_1423).
- L-Asparagine => 2-Oxosuccinamate. L-Asparagine + 2-Oxo acid <=> 2-Oxosuccinamate + L-Amino acid (R01346, EC 2.6.1.14). Catalysed by asparagine---oxo-acid transaminase: aspC (MGAS1882_0560).
- L-Aspartate => N6-(1,2-Dicarboxyethyl)-AMP. GTP + IMP + L-Aspartate <=> GDP + Orthophosphate + N6-(1,2-Dicarboxyethyl)-AMP (R01135, EC 6.3.4.4). Catalysed by adenylosuccinate synthase: purA (MGAS1882_0172).
- N6-(1,2-Dicarboxyethyl)-AMP => Fumarate. N6-(1,2-Dicarboxyethyl)-AMP <=> Fumarate + AMP (R01083, EC 4.3.2.2). Catalysed by adenylosuccinate lyase: purB (MGAS1882_0054).
- L-Aspartate => N-Carbamoyl-L-aspartate. Carbamoyl phosphate + L-Aspartate <=> Orthophosphate + N-Carbamoyl-L-aspartate (R01397, EC 2.1.3.2). Catalysed by aspartate carbamoyltransferase catalytic subunit: pyrB (MGAS1882_0665).

The pathway described above: Alanine, aspartate and glutamate metabolism - Streptococcus pyogenes MGAS1882 (serotype M59)
KEGG pathway stx00250
Class: Metabolism > Amino acid metabolism
